One subsystem of Rectum.out.p_ctg.gfa.seq.fa.len.circular.fa.121 (ParkinsonLab/ChickenGIT_modeling), a genome-scale metabolic model of an organism or community that the file does not name: 4 reactions and 2 genes.

1. 1,2-Ethanediol:NAD+ oxidoreductase, EC 1.1.1.77
   NAD + 1,2-Ethanediol <-> H+ + NADH + Glycolaldehyde  (cytosol)
   Genes: Rectum_out_p_ctg_gfa_seq_fa_len_circular_1647794_1650373 or Rectum_out_p_ctg_gfa_seq_fa_len_circular_599145_598000
   KEGG R01781; MetaNetX MNXR107167

2. Propane-1,2-diol:NAD+ oxidoreductase, EC 1.1.1.77
   NAD + 1,2-Propanediol <-> H+ + NADH + L-Lactaldehyde  (cytosol)
   Genes: Rectum_out_p_ctg_gfa_seq_fa_len_circular_1647794_1650373 or Rectum_out_p_ctg_gfa_seq_fa_len_circular_599145_598000
   KEGG R02257; MetaNetX MNXR107413

3. (S)-Propane-1,2-diol:NAD+ oxidoreductase, EC 1.1.1.77
   NAD + (2S)-propane-1,2-diol <-> H+ + NADH + L-Lactaldehyde  (cytosol)
   Genes: Rectum_out_p_ctg_gfa_seq_fa_len_circular_1647794_1650373 or Rectum_out_p_ctg_gfa_seq_fa_len_circular_599145_598000

4. (R)-Propane-1,2-diol:NAD+ oxidoreductase, EC 1.1.1.77
   NAD + (R)-1,2-Propanediol <-> H+ + NADH + D-Lactaldehyde  (cytosol)
   Genes: Rectum_out_p_ctg_gfa_seq_fa_len_circular_1647794_1650373 or Rectum_out_p_ctg_gfa_seq_fa_len_circular_599145_598000
   KEGG R03080; MetaNetX MNXR95713

Subsystem: L-lactaldehyde degradation (anaerobic)